AGORA2 Bacillus cereus BAG1O 3: Glutathione metabolism
Organism: Bacillus cereus BAG1O 3
9 reactions and 15 genes.

- L-cysteinylglycine + H2O -> L-cysteine + Glycine in the cytosol. Alanyl Aminopeptidase (Cys-Gly) (EC 3.4.11.1, 3.4.11.2, 3.4.11.23, 3.4.13.-, 3.4.13.18), encoded by (ICA_RS16505 or WP_000628414.1 or ICA_RS21455 or ICA_RS24260) or ICA_RS19355 or (ICA_RS05070 or ICA_RS03425) or ICA_RS12215. Rhea 28786; KEGG R00899; MetaNetX MNXR95828.
- ATP + L-cysteine + L-glutamate -> ADP + gamma-L-Glutamyl-L-cysteine + H+ + phosphate in the cytosol. Gamma-Glutamylcysteine Synthetase (EC 6.3.2.2), no gene assigned. Rhea 13288; KEGG R00894; MetaNetX MNXR100074.
- ATP + gamma-L-Glutamyl-L-cysteine + Glycine -> ADP + Reduced glutathione + H+ + phosphate in the cytosol. Glutathione Synthetase (EC 6.3.2.3), no gene assigned. Rhea 13560; KEGG R00497; MetaNetX MNXR100450.
- CoA + Reduced glutathione + NADP+ <-> CoA-glutathione + NADPH in the cytosol. glutathione:NADP+ oxidoreductase (CoA-acylating), encoded by WP_016513702.1 or ICA_RS28210.
- 15(S)-HPETE(1-) + 2 Reduced glutathione <-> Oxidized glutathione + H2O + (15S)-15-Hydroxy-5,8,11-cis-13-trans-eicosatetraenoate in the cytosol. Glutathione: 15-HPETE oxidoreductase, encoded by WP_000219434.1.
- 2 Reduced glutathione + Hydrogen peroxide -> Oxidized glutathione + 2 H2O in the cytosol. Glutathione Peroxidase (EC 1.11.1.9), encoded by WP_000219434.1 or WP_000219434.1. MetaNetX MNXR2828.
- 5-oxoprolinate + ATP + 2 H2O -> ADP + L-glutamate + H+ + phosphate in the cytosol. 5-Oxoproline Amidohydrolase (ATP-Hydrolysing) (Ir) (EC 3.5.2.9), encoded by ICA_RS21505 or WP_001209831.1. MetaNetX MNXR33124.
- L-cysteinylglycine + L-glutamate -> Reduced glutathione + H2O in the cytosol. Gamma-glutamyltransferase (EC 2.3.2.2), no gene assigned. MetaNetX MNXR31648.
- N1,N8-Bis(glutathionyl)spermidine + Hydroperoxide <-> H2O + ROH + Trypanothione disulfide in the cytosol. trypanothione:hydroperoxide oxidoreductase, encoded by WP_000924420.1 or WP_000633711.1.

Genes: ICA_RS16505, WP_000628414.1, ICA_RS21455, ICA_RS24260, ICA_RS19355, ICA_RS05070, ICA_RS03425, ICA_RS12215, WP_016513702.1, ICA_RS28210, WP_000219434.1, ICA_RS21505, WP_001209831.1, WP_000924420.1, WP_000633711.1